One subsystem of C_beijerinckii_13821 (DriesClose/Validation-PaRMMoSaHN), a genome-scale metabolic model of an organism or community that the file does not name: 19 reactions and 2 genes.

- CoA + 3-Oxoadipyl-CoA → Acetyl-CoA + Succinyl-CoA in the cytosol. Succinyl-CoA:acetyl-CoA C-acyltransferase (EC 2.3.1.9, 2.3.1.16), encoded by EGBHEG_13825 or EGBHEG_24725.
- Acetyl-CoA + Propionyl-CoA ⇌ CoA + 2-Methylacetoacetyl-CoA in the cytosol. acetyl-CoA:propanoyl-CoA 2-C-acetyltransferase (EC 2.3.1.9, 2.3.1.16), encoded by EGBHEG_13825 or EGBHEG_24725.
- Acetyl-CoA + Butyryl-CoA ⇌ CoA + 3-Oxohexanoyl-CoA in the cytosol. butanoyl-CoA:acetyl-CoA C-butanoyltransferase (EC 2.3.1.9, 2.3.1.16), encoded by EGBHEG_13825 or EGBHEG_24725.
- Acetyl-CoA + Octanoyl-CoA ⇌ CoA + 3-Oxodecanoyl-CoA in the cytosol. Octanoyl-CoA:acetyl-CoA C-acyltransferase (EC 2.3.1.9, 2.3.1.16), encoded by EGBHEG_13825 or EGBHEG_24725.
- Acetyl-CoA + Myristoyl-CoA ⇌ CoA + 3-Oxopalmitoyl-CoA in the cytosol. myristoyl-CoA:acetylCoA C-myristoyltransferase (EC 2.3.1.9, 2.3.1.16), encoded by EGBHEG_13825 or EGBHEG_24725.
- Acetyl-CoA + Decanoyl-CoA ⇌ CoA + 3-Oxododecanoyl-CoA in the cytosol. Decanoyl-CoA:acetyl-CoA C-acyltransferase (EC 2.3.1.9, 2.3.1.16), encoded by EGBHEG_13825 or EGBHEG_24725.
- Acetyl-CoA + Hexanoyl-CoA ⇌ CoA + 3-Oxooctanoyl-CoA in the cytosol. Hexanoyl-CoA:acetyl-CoA C-acyltransferase (EC 2.3.1.9, 2.3.1.16), encoded by EGBHEG_13825 or EGBHEG_24725.
- CoA + Benzoyl acetyl-CoA ⇌ H+ + Acetyl-CoA + Benzoyl-CoA in the cytosol. rxn03796 (EC 2.3.1.9, 2.3.1.16), encoded by EGBHEG_13825 or EGBHEG_24725.
- Acetyl-CoA + Acyl-CoA ⇌ CoA + 3-Oxoacyl-CoA in the cytosol. Acyl-CoA:acetyl-CoA C-acyltransferase (EC 2.3.1.9, 2.3.1.16), encoded by EGBHEG_13825 or EGBHEG_24725.
- Acetyl-CoA + Lauroyl-CoA ⇌ CoA + 3-Oxotetradecanoyl-CoA in the cytosol. Lauroyl-CoA:acetyl-CoA C-acyltransferase (EC 2.3.1.9, 2.3.1.16), encoded by EGBHEG_13825 or EGBHEG_24725.
- Acetyl-CoA + OPC6-CoA ⇌ CoA + 3-Oxo-OPC8-CoA in the cytosol. rxn07681 (EC 2.3.1.9, 2.3.1.16), encoded by EGBHEG_13825 or EGBHEG_24725.
- Acetyl-CoA + OPC4-CoA ⇌ CoA + 3-Oxo-OPC6-CoA in the cytosol. rxn07685 (EC 2.3.1.9, 2.3.1.16), encoded by EGBHEG_13825 or EGBHEG_24725.
- Acetyl-CoA + (+)-7-Isojasmonic acid CoA ⇌ CoA + 3-Oxo-OPC4-CoA in the cytosol. rxn07689 (EC 2.3.1.9, 2.3.1.16), encoded by EGBHEG_13825 or EGBHEG_24725.
- Acetyl-CoA + (4Z,7Z,10Z,13Z,16Z,19Z)-Docosahexaenoyl-CoA ⇌ CoA + (6Z,9Z,12Z,15Z,18Z,21Z)-3-Oxotetracosahexa-6,9,12,15,18,21-enoyl-CoA in the cytosol. rxn07727 (EC 2.3.1.9, 2.3.1.16), encoded by EGBHEG_13825 or EGBHEG_24725.
- Acetyl-CoA + (4Z,7Z,10Z,13Z,16Z)-Docosapentaenoyl-CoA ⇌ CoA + (6Z,9Z,12Z,15Z,18Z)-3-Oxotetracosapenta-6,9,12,15,18-enoyl-CoA in the cytosol. rxn07743 (EC 2.3.1.9, 2.3.1.16), encoded by EGBHEG_13825 or EGBHEG_24725.
- CoA + 7-Methyl-3-oxo-6-octenoyl-CoA ⇌ Acetyl-CoA + 5-Methylhex-4-enoyl-CoA in the cytosol. 7-methyl-3-oxo-6-octenoyl-CoA:acetyl-CoA C-acyltransferase (EC 2.3.1.9, 2.3.1.16), encoded by EGBHEG_13825 or EGBHEG_24725.
- CoA + 5-Methyl-3-oxo-4-hexenoyl-CoA ⇌ H+ + Acetyl-CoA + Dimethylacryloyl-CoA in the cytosol. 3-methylcrotonyl-CoA:acetyl-CoA C-acyltransferase (EC 2.3.1.9, 2.3.1.16), encoded by EGBHEG_13825 or EGBHEG_24725.
- CoA + 3alpha,7alpha-Dihydroxy-5beta-24-oxocholestanoyl-CoA → Propionyl-CoA + Chenodeoxyglycocholoyl-CoA in the cytosol. acetyl-CoA C-acyltransferase, putative / 3-ketoacyl-CoA thiolase, putative (EC 2.3.1.9, 2.3.1.16), encoded by EGBHEG_13825 or EGBHEG_24725.
- CoA + 3-Oxostearoyl-CoA → H+ + Acetyl-CoA + Palmitoyl-CoA in the cytosol. 3-ketoacyl-CoA thiolase (EC 2.3.1.9, 2.3.1.16), encoded by EGBHEG_13825 or EGBHEG_24725.

Subsystem: fatty acid beta-oxidation (peroxisome, yeast)